# Citrate cycle (TCA cycle) - Corynebacterium glutamicum AR1
KEGG pathway cgq00020
Organism: Corynebacterium glutamicum AR1 (Prokaryotes > Bacteria > Actinomycetota > Corynebacterium)
The steps and any description are KEGG's general ones. This genome's genes are matched to them by orthology.
Class: Metabolism > Carbohydrate metabolism

The citrate cycle (TCA cycle, Krebs cycle) is an important aerobic pathway for the final steps of the oxidation of carbohydrates and fatty acids. The cycle starts with acetyl-CoA, the activated form of acetate, derived from glycolysis and pyruvate oxidation for carbohydrates and from beta oxidation of fatty acids. The two-carbon acetyl group in acetyl-CoA is transferred to the four-carbon compound of oxaloacetate to form the six-carbon compound of citrate. In a series of reactions two carbons in citrate are oxidized to CO2 and the reaction pathway supplies NADH for use in the oxidative phosphorylation and other metabolic processes. The pathway also supplies important precursor metabolites including 2-oxoglutarate. At the end of the cycle the remaining four-carbon part is transformed back to oxaloacetate. According to the genome sequence data, many organisms seem to lack genes for the full cycle, but contain genes for specific segments.

Citrate cycle (TCA cycle, Krebs cycle) (module M00009, complete in this genome)
1. Acetyl-CoA + Oxaloacetate <=> Citrate. Citrate + CoA <=> Acetyl-CoA + H2O + Oxaloacetate (R00351, EC 2.3.3.1, 2.3.3.5). Catalysed by citrate synthase: CGLAR1_04560; 2-methylcitrate synthase: CGLAR1_03745, CGLAR1_03930.
2. Citrate <=> Isocitrate. Citrate <=> cis-Aconitate + H2O (R01325, EC 4.2.1.3). Catalysed by aconitate hydratase: acnA (CGLAR1_08105). Then: Isocitrate <=> cis-Aconitate + H2O (R01900, EC 4.2.1.3). Catalysed by aconitate hydratase: acnA. Alternatively: Citrate <=> Isocitrate (R01324, EC 4.2.1.3). Catalysed by aconitate hydratase: acnA.
3. Isocitrate => 2-Oxoglutarate. Isocitrate + NADP+ <=> Oxalosuccinate + NADPH + H+ (R01899, EC 1.1.1.42). Catalysed by isocitrate dehydrogenase: CGLAR1_03770. Then: Oxalosuccinate <=> 2-Oxoglutarate + CO2 (R00268, EC 1.1.1.42). Catalysed by isocitrate dehydrogenase: CGLAR1_03770. Alternatively: Isocitrate + NADP+ <=> 2-Oxoglutarate + CO2 + NADPH + H+ (R00267, EC 1.1.1.42). Catalysed by isocitrate dehydrogenase: CGLAR1_03770.
4. 2-Oxoglutarate + Enzyme N6-(lipoyl)lysine => [Dihydrolipoyllysine-residue succinyltransferase] S-succinyldihydrolipoyllysine. 2-Oxoglutarate + Thiamin diphosphate <=> 3-Carboxy-1-hydroxypropyl-ThPP + CO2 (R00621, EC 1.2.4.2). Catalysed by multifunctional 2-oxoglutarate metabolism enzyme: kgd (CGLAR1_06010). Then: 3-Carboxy-1-hydroxypropyl-ThPP + Enzyme N6-(lipoyl)lysine <=> [Dihydrolipoyllysine-residue succinyltransferase] S-succinyldihydrolipoyllysine + Thiamin diphosphate (R03316, EC 1.2.4.2). Catalysed by multifunctional 2-oxoglutarate metabolism enzyme: kgd. Alternatively: 2-Oxoglutarate + Enzyme N6-(lipoyl)lysine <=> [Dihydrolipoyllysine-residue succinyltransferase] S-succinyldihydrolipoyllysine + CO2 (R01700, EC 1.2.4.2). Catalysed by multifunctional 2-oxoglutarate metabolism enzyme: kgd.
5. [Dihydrolipoyllysine-residue succinyltransferase] S-succinyldihydrolipoyllysine <=> Succinyl-CoA + Enzyme N6-(dihydrolipoyl)lysine. Succinyl-CoA + Enzyme N6-(dihydrolipoyl)lysine <=> CoA + [Dihydrolipoyllysine-residue succinyltransferase] S-succinyldihydrolipoyllysine (R02570, EC 2.3.1.61). Catalysed by multifunctional 2-oxoglutarate metabolism enzyme: kgd.
6. Enzyme N6-(dihydrolipoyl)lysine <=> Enzyme N6-(lipoyl)lysine. Enzyme N6-(dihydrolipoyl)lysine + NAD+ <=> Enzyme N6-(lipoyl)lysine + NADH + H+ (R07618, EC 1.8.1.4). Catalysed by dihydrolipoyl dehydrogenase: CGLAR1_02230.
7. Succinyl-CoA <=> Succinate. ATP + Succinate + CoA <=> ADP + Orthophosphate + Succinyl-CoA (R00405, EC 6.2.1.5). Catalysed by succinyl-CoA synthetase alpha subunit: CGLAR1_12185; succinyl-CoA synthetase beta subunit: CGLAR1_12190. Alternatively: Succinyl-CoA + Acetate <=> Acetyl-CoA + Succinate (R10343, EC 2.8.3.18). Catalysed by succinyl-CoA:acetate CoA-transferase: CGLAR1_02950, CGLAR1_12220.
8. Succinate <=> Fumarate. Quinone + Succinate <=> Hydroquinone + Fumarate (R02164, EC 1.3.5.1). Catalysed by succinate dehydrogenase flavoprotein subunit: sdhA (CGLAR1_02255); succinate dehydrogenase iron-sulfur subunit: CGLAR1_02260; succinate dehydrogenase cytochrome b subunit: CGLAR1_02250.
9. Fumarate <=> (S)-Malate. (S)-Malate <=> Fumarate + H2O (R01082, EC 4.2.1.2). Catalysed by fumarate hydratase, class II: aspA (CGLAR1_05415).
10. (S)-Malate => Oxaloacetate. (S)-Malate + NAD+ <=> Oxaloacetate + NADH + H+ (R00342, EC 1.1.1.37). Catalysed by malate dehydrogenase: CGLAR1_11245. Alternatively: (S)-Malate + Quinone <=> Oxaloacetate + Hydroquinone (R00361, EC 1.1.5.4). Catalysed by malate dehydrogenase (quinone): CGLAR1_09295.

Pyruvate oxidation, pyruvate => acetyl-CoA (module M00307, complete in this genome)
1. Pyruvate + Thiamin diphosphate => 2-(alpha-Hydroxyethyl)thiamine diphosphate. Pyruvate + Thiamin diphosphate <=> 2-(alpha-Hydroxyethyl)thiamine diphosphate + CO2 (R00014, EC 1.2.4.1). Catalysed by pyruvate dehydrogenase E1 component: CGLAR1_10555.
2. 2-(alpha-Hydroxyethyl)thiamine diphosphate + Enzyme N6-(lipoyl)lysine <=> [Dihydrolipoyllysine-residue acetyltransferase] S-acetyldihydrolipoyllysine + Thiamin diphosphate (R03270, EC 1.2.4.1). Catalysed by pyruvate dehydrogenase E1 component: CGLAR1_10555.
3. [Dihydrolipoyllysine-residue acetyltransferase] S-acetyldihydrolipoyllysine <=> Acetyl-CoA + Enzyme N6-(dihydrolipoyl)lysine. Acetyl-CoA + Enzyme N6-(dihydrolipoyl)lysine <=> CoA + [Dihydrolipoyllysine-residue acetyltransferase] S-acetyldihydrolipoyllysine (R02569, EC 2.3.1.12). Catalysed by pyruvate dehydrogenase E2 component (dihydrolipoyllysine-residue acetyltransferase): CGLAR1_10340.
Alternative to steps 1-3: Pyruvate => Acetyl-CoA. Pyruvate + CoA + NAD+ <=> Acetyl-CoA + CO2 + NADH + H+ (R00209, EC 1.2.1.104). Catalysed by pyruvate dehydrogenase E1 component: CGLAR1_10555; dihydrolipoyl dehydrogenase: CGLAR1_02230; pyruvate dehydrogenase E2 component (dihydrolipoyllysine-residue acetyltransferase): CGLAR1_10340.
4. Enzyme N6-(dihydrolipoyl)lysine <=> Enzyme N6-(lipoyl)lysine. Reaction R07618 (CGLAR1_02230), as in step 6 of module M00009.

Further reactions
Oxaloacetate => Phosphoenolpyruvate. GTP + Oxaloacetate <=> GDP + Phosphoenolpyruvate + CO2 (R00431, EC 4.1.1.32). Catalysed by phosphoenolpyruvate carboxykinase (GTP): CGLAR1_13765.
Oxaloacetate => Phosphoenolpyruvate. ITP + Oxaloacetate <=> IDP + Phosphoenolpyruvate + CO2 (R00726, EC 4.1.1.32). Catalysed by phosphoenolpyruvate carboxykinase (GTP): CGLAR1_13765.
Pyruvate => Oxaloacetate. ATP + Pyruvate + HCO3- <=> ADP + Orthophosphate + Oxaloacetate (R00344, EC 6.4.1.1). Catalysed by pyruvate carboxylase: CGLAR1_03895.

Compounds on the reference map, across all species
Pyruvate; Acetyl-CoA; 2-Oxoglutarate; Oxaloacetate; Succinate; Thiamin diphosphate; Phosphoenolpyruvate; Succinyl-CoA; Fumarate; (S)-Malate; Citrate; Isocitrate; cis-Aconitate; 2-(alpha-Hydroxyethyl)thiamine diphosphate; Oxalosuccinate; 3-Carboxy-1-hydroxypropyl-ThPP; Enzyme N6-(lipoyl)lysine; Enzyme N6-(dihydrolipoyl)lysine; [Dihydrolipoyllysine-residue succinyltransferase] S-succinyldihydrolipoyllysine; [Dihydrolipoyllysine-residue acetyltransferase] S-acetyldihydrolipoyllysine

Modules complete in this genome
Citrate cycle, first carbon oxidation, oxaloacetate => 2-oxoglutarate (M00010)
Citrate cycle, second carbon oxidation, 2-oxoglutarate => oxaloacetate (M00011)
Gluconeogenesis, oxaloacetate => fructose-6P (M00003)
Citrate cycle (TCA cycle, Krebs cycle) (M00009)
Pyruvate oxidation, pyruvate => acetyl-CoA (M00307)
Methylcitrate cycle (M00982)

Related pathways
Glycolysis / Gluconeogenesis; Ascorbate and aldarate metabolism; Fatty acid biosynthesis; Fatty acid degradation; Oxidative phosphorylation; Arginine biosynthesis; Alanine, aspartate and glutamate metabolism; Valine, leucine and isoleucine degradation; Tyrosine metabolism; D-Amino acid metabolism; Glyoxylate and dicarboxylate metabolism
